23973 (SBRG/Pseudomonas_putida_GEMs): Glyoxylate and dicarboxylate metabolism
Organism: an organism or community that the file does not name
5 reactions and 5 genes.
The model file names no subsystems; reactions are grouped by the subsystem or pathway that their identifiers have in BiGG, VMH, KEGG or MetaCyc, so a group may be only a fragment of its pathway.

1. Glycolate oxidase, EC 1.1.3.15
   Glycolate + O2 => Glyoxylate + Hydrogen peroxide  (cytosol)
   Genes: PP_3745 and PP_3746 and PP_3747

2. glyoxylate oxidase, EC 1.2.3.5
   Glyoxylate + H2O + O2 => Hydrogen peroxide + H+ + Oxalate  (cytosol)

3. glycine oxidase, EC 1.4.3.19, 1.4.3.3
   Glycine + H2O + O2 => Glyoxylate + Hydrogen peroxide + Ammonium  (cytosol)
   Genes: PP_0612

4. Tartrate dehydrogenase, EC 1.1.1.93
   NAD+ + Meso Tartaric acid <=> H+ + NADH + Oxaloglycolate  (cytosol)
   Genes: ycsA

5. Tartrate dehydrogenase, EC 1.1.1.93
   NAD+ + L-tartrate <=> H+ + NADH + Oxaloglycolate  (cytosol)
   Genes: ycsA